# Biosynthesis of secondary metabolites - Corynebacterium ulcerans BR-AD22 (part 2 of 2)
KEGG pathway cul01110
Organism: Corynebacterium ulcerans BR-AD22 (Prokaryotes > Bacteria > Actinomycetota > Corynebacterium)
Projected from a reference pathway through KEGG orthologs, so not all of it need apply to this organism.

Further reactions:
- trans,trans-Farnesyl diphosphate <=> di-trans,poly-cis-Undecaprenyl diphosphate. trans,trans-Farnesyl diphosphate + 8 Isopentenyl diphosphate <=> di-trans,poly-cis-Undecaprenyl diphosphate + 8 Diphosphate (R06447, EC 2.5.1.31). Catalysed by undecaprenyl diphosphate synthase: CULC22_01621.
- Acetyl-CoA <=> Malonyl-CoA. ATP + Acetyl-CoA + HCO3- <=> ADP + Orthophosphate + Malonyl-CoA (R00742, EC 6.4.1.2). Catalysed by acetyl-CoA/propionyl-CoA/long-chain acyl-CoA carboxylase, biotin carboxylase, biotin carboxyl carrier protein: accBC (CULC22_00532).
- Acetaldehyde <=> Acetate. Acetaldehyde + NADP+ + H2O <=> Acetate + NADPH + H+ (R00711, EC 1.2.1.-). Catalysed by aldehyde dehydrogenase: aldA (CULC22_02123).
- Phosphoenolpyruvate + Glycerone <=> Pyruvate + Glycerone phosphate (R01012, EC 2.7.1.121). Catalysed by phosphoenolpyruvate---glycerone phosphotransferase subunit DhaK: CULC22_01134.
- Pyruvate <=> Phosphoenolpyruvate. ATP + Pyruvate <=> ADP + Phosphoenolpyruvate (R00200, EC 2.7.1.40). Catalysed by pyruvate kinase: pyk (CULC22_01467).
- Pyruvate <=> Acetyl-CoA. Pyruvate + CoA + NAD+ <=> Acetyl-CoA + CO2 + NADH + H+ (R00209, EC 1.2.1.104). Catalysed by pyruvate dehydrogenase E1 component: aceE (CULC22_01599); dihydrolipoyl dehydrogenase: lpd; pyruvate dehydrogenase E2 component (dihydrolipoyllysine-residue acetyltransferase): sucB (CULC22_01554).
- Oxaloacetate <=> Phosphoenolpyruvate. GTP + Oxaloacetate <=> GDP + Phosphoenolpyruvate + CO2 (R00431, EC 4.1.1.32). Catalysed by phosphoenolpyruvate carboxykinase (GTP): pckA (CULC22_02177).
- Oxaloacetate <=> Phosphoenolpyruvate. ITP + Oxaloacetate <=> IDP + Phosphoenolpyruvate + CO2 (R00726, EC 4.1.1.32). Catalysed by phosphoenolpyruvate carboxykinase (GTP): pckA.
- L-Tyrosine <=> 3-(4-Hydroxyphenyl)pyruvate. L-Tyrosine + 2-Oxoglutarate <=> 3-(4-Hydroxyphenyl)pyruvate + L-Glutamate (R00734, EC 2.6.1.9). Catalysed by histidinol-phosphate aminotransferase: CULC22_00165, hisC, cobC.
- Isopentenyl diphosphate + Geranyl diphosphate <=> 2-cis,6-trans-Farnesyl diphosphate. Geranyl diphosphate + Isopentenyl diphosphate <=> 2-cis,6-trans-Farnesyl diphosphate + Diphosphate (R08528, EC 2.5.1.68). Catalysed by short-chain Z-isoprenyl diphosphate synthase: CULC22_00784.
- Dimethylallyl diphosphate <=> tRNA containing 6-isopentenyladenosine. Dimethylallyl diphosphate + tRNA adenine <=> Diphosphate + tRNA containing 6-isopentenyladenosine (R01122, EC 2.5.1.75). Catalysed by tRNA dimethylallyltransferase: CULC22_01353.
- Dimethylallyl diphosphate <=> 1-Hydroxy-2-methyl-2-butenyl 4-diphosphate. Dimethylallyl diphosphate + 2 Oxidized ferredoxin + H2O <=> 1-Hydroxy-2-methyl-2-butenyl 4-diphosphate + 2 Reduced ferredoxin + 2 H+ (R08210, EC 1.17.7.4). Catalysed by 4-hydroxy-3-methylbut-2-en-1-yl diphosphate reductase: ispH.
- 2,3-Dihydroxybenzoate <=> Enterochelin. 6 ATP + 3 2,3-Dihydroxybenzoate + 3 L-Serine <=> Enterochelin + 6 AMP + 6 Diphosphate (R07644, EC 6.3.2.14). Catalysed by enterobactin synthetase component D / holo-[acyl-carrier protein] synthase: CULC22_01382.
- (S)-2-Acetolactate <=> (R)-Acetoin. (S)-2-Acetolactate <=> (R)-Acetoin + CO2 (R02948, EC 4.1.1.5). Catalysed by acetolactate decarboxylase: CULC22_00848.
- L-Valine <=> 3-Methyl-2-oxobutanoic acid. L-Valine + Pyruvate <=> 3-Methyl-2-oxobutanoic acid + L-Alanine (R01215, EC 2.6.1.66). Catalysed by alanine-synthesizing transaminase: aspC (CULC22_02155).
- 2-Oxoglutarate <=> Succinyl-CoA. 2-Oxoglutarate + CoA + NAD+ <=> Succinyl-CoA + CO2 + NADH + H+ (R08549, EC 1.2.1.105). Catalysed by dihydrolipoyl dehydrogenase: lpd; multifunctional 2-oxoglutarate metabolism enzyme: sucA (CULC22_00859).
- L-Glutamate <=> L-Glutamyl 5-phosphate. ATP + L-Glutamate <=> ADP + L-Glutamyl 5-phosphate (R00239, EC 2.7.2.11). Catalysed by glutamate 5-kinase: proB (CULC22_01741).
- L-Glutamate <=> N-Acetyl-L-glutamate. Acetyl-CoA + L-Glutamate <=> CoA + N-Acetyl-L-glutamate (R00259, EC 2.3.1.1). Catalysed by glutamate N-acetyltransferase / amino-acid N-acetyltransferase: argJ (CULC22_01020); N-acetylglutamate synthase: CULC22_02056.
- N-Acetyl-L-glutamate <=> N-Acetyl-L-glutamate 5-phosphate. ATP + N-Acetyl-L-glutamate <=> ADP + N-Acetyl-L-glutamate 5-phosphate (R02649, EC 2.7.2.8). Catalysed by acetylglutamate kinase: argB (CULC22_01021).
- Uroporphyrinogen I <=> Coproporphyrinogen I. Uroporphyrinogen I <=> Coproporphyrinogen I + 4 CO2 (R04972, EC 4.1.1.37). Catalysed by uroporphyrinogen decarboxylase: hemE.
- Coproporphyrinogen III <=> Coproporphyrin III. Coproporphyrinogen III + 3 Oxygen <=> Coproporphyrin III + 3 Hydrogen peroxide (R04178, EC 1.3.3.15). Catalysed by protoporphyrinogen/coproporphyrinogen III oxidase: hemY.
- Protoporphyrin <=> Magnesium protoporphyrin. ATP + Protoporphyrin + Magnesium cation + H2O <=> ADP + Orthophosphate + Magnesium protoporphyrin + 2 H+ (R03877, EC 6.6.1.1). Catalysed by magnesium chelatase subunit I: CULC22_01401.
- Heme <=> Heme O. Heme + H2O + trans,trans-Farnesyl diphosphate <=> Heme O + Diphosphate (R07411, EC 2.5.1.141). Catalysed by heme o synthase: ctaB (CULC22_01212).
- Heme O <=> Heme A. Heme O + H2O + 2 Acceptor <=> Heme A + 2 Reduced acceptor (R07412, EC 1.17.99.9). Catalysed by heme a synthase: ctaA (CULC22_01211).
- Heme <=> Biliverdin. Heme + 6 Reduced ferredoxin + 3 Oxygen + 6 H+ <=> Biliverdin + Fe2+ + CO + 6 Oxidized ferredoxin + 3 H2O (R11579, EC 1.14.15.20). Catalysed by heme oxygenase (biliverdin-producing, ferredoxin): hmuO (CULC22_01581).
- 3-Phospho-D-glycerate <=> 3-Phospho-D-glyceroyl phosphate. ATP + 3-Phospho-D-glycerate <=> ADP + 3-Phospho-D-glyceroyl phosphate (R01512, EC 2.7.2.3). Catalysed by phosphoglycerate kinase: pgk (CULC22_01221).
- 3-Phospho-D-glycerate <=> 3-Phosphonooxypyruvate. 3-Phospho-D-glycerate + NAD+ <=> 3-Phosphonooxypyruvate + NADH + H+ (R01513, EC 1.1.1.95). Catalysed by D-3-phosphoglycerate dehydrogenase / 2-oxoglutarate reductase: serA (CULC22_00959).
- L-Serine <=> Pyruvate. L-Serine <=> Pyruvate + Ammonia (R00220, EC 4.3.1.17, 4.3.1.19). Catalysed by L-serine dehydratase: sdaA1 (CULC22_00417), sdaA2 (CULC22_01273); threonine dehydratase: ilvA (CULC22_01492).
- L-Serine <=> O-Phospho-L-serine. O-Phospho-L-serine + H2O <=> L-Serine + Orthophosphate (R00582, EC 3.1.3.3). Catalysed by phosphoserine phosphatase: serB (CULC22_01839).
- O-Phospho-L-serine <=> 3-Phosphonooxypyruvate. O-Phospho-L-serine + 2-Oxoglutarate <=> 3-Phosphonooxypyruvate + L-Glutamate (R04173, EC 2.6.1.52). Catalysed by phosphoserine aminotransferase: serC (CULC22_00655).
- L-Serine <=> L-Cysteine. L-Serine + Hydrogen sulfide <=> L-Cysteine + H2O (R00891, EC 4.2.1.22). Catalysed by cystathionine beta-synthase: tsb (CULC22_00669).
- L-Serine <=> L-Cystathionine. L-Serine + L-Homocysteine <=> L-Cystathionine + H2O (R01290, EC 4.2.1.22). Catalysed by cystathionine beta-synthase: tsb.
- L-Homocysteine <=> L-Methionine. 5-Methyltetrahydrofolate + L-Homocysteine <=> Tetrahydrofolate + L-Methionine (R00946, EC 2.1.1.13). Catalysed by 5-methyltetrahydrofolate--homocysteine methyltransferase: metH (CULC22_01122).
- 2-(2'-Methylthio)ethylmalic acid <=> 3-(2'-Methylthio)ethylmalic acid (R08620, EC 4.2.1.170). Catalysed by 3-isopropylmalate/(R)-2-methylmalate dehydratase large subunit: leuC.
- 2-Oxo-5-methylthiopentanoic acid <=> Homomethionine. 2-Oxo-5-methylthiopentanoic acid + L-Amino acid <=> Homomethionine + 2-Oxo acid (R08622, EC 2.6.1.-). Catalysed by branched-chain amino acid aminotransferase: ilvE.
- D-Glycerate <=> 2-Phospho-D-glycerate. D-Glycerate + ATP <=> 2-Phospho-D-glycerate + ADP (R08572, EC 2.7.1.165). Catalysed by glycerate 2-kinase: CULC22_01460.
- 2-Phospho-D-glycerate <=> Phosphoenolpyruvate. 2-Phospho-D-glycerate <=> Phosphoenolpyruvate + H2O (R00658, EC 4.2.1.11). Catalysed by enolase 1/2/3: eno (CULC22_00771).
- 2-Phospho-D-glycerate <=> 3-Phospho-D-glycerate (R01518, EC 5.4.2.11). Catalysed by 2,3-bisphosphoglycerate-dependent phosphoglycerate mutase: gpmA (CULC22_00305).
- Ammonia <=> L-Glutamine. L-Glutamine + H2O <=> L-Glutamate + Ammonia (R00256, EC 3.5.1.2, 6.3.5.5). Catalysed by carbamoyl-phosphate synthase large subunit: carB; carbamoyl-phosphate synthase small subunit: carA; phosphoribosylformylglycinamidine synthase subunit PurQ / glutaminase: purQ (CULC22_01904).
- L-Proline <=> (S)-1-Pyrroline-5-carboxylate. L-Proline + NAD+ <=> (S)-1-Pyrroline-5-carboxylate + NADH + H+ (R01248, EC 1.5.1.2). Catalysed by pyrroline-5-carboxylate reductase: proC (CULC22_00311).
- L-Proline <=> (S)-1-Pyrroline-5-carboxylate. L-Proline + NADP+ <=> (S)-1-Pyrroline-5-carboxylate + NADPH + H+ (R01251, EC 1.5.1.2). Catalysed by pyrroline-5-carboxylate reductase: proC.
- ATP + Glycerol <=> ADP + sn-Glycerol 3-phosphate (R00847, EC 2.7.1.30). Catalysed by glycerol kinase: glpK2 (CULC22_00139).
- Links sn-Glycerol 3-phosphate and Glycerol. sn-Glycerol 3-phosphate + H2O <=> Glycerol + Orthophosphate (R00841, EC 3.1.3.21). Catalysed by glycerol-1-phosphatase: CULC22_01033.
- Phosphatidate <=> CDP-diacylglycerol. CTP + Phosphatidate <=> Diphosphate + CDP-diacylglycerol (R01799, EC 2.7.7.41). Catalysed by phosphatidate cytidylyltransferase: cdsA (CULC22_01416).
- Phosphatidate <=> 1-Acyl-sn-glycerol 3-phosphate. Phosphatidate + CoA <=> 1-Acyl-sn-glycerol 3-phosphate + Acyl-CoA (R02241, EC 2.3.1.51). Catalysed by 1-acyl-sn-glycerol-3-phosphate acyltransferase: plsC (CULC22_01534).
- Links Triacylglycerol and 1,2-Diacyl-sn-glycerol. Triacylglycerol + CoA <=> 1,2-Diacyl-sn-glycerol + Acyl-CoA (R02251, EC 2.3.1.20). Catalysed by diacylglycerol O-acyltransferase / trehalose O-mycolyltransferase / mycolyltransferase Ag85: cmtB (CULC22_02192).
- ADP <=> ATP. ATP + NDP <=> ADP + Nucleoside triphosphate (R00331, EC 2.7.4.6). Catalysed by nucleoside-diphosphate kinase: ndk (CULC22_01747).
- L-Glutamate 5-semialdehyde <=> L-Glutamyl 5-phosphate. L-Glutamate 5-semialdehyde + Orthophosphate + NADP+ <=> L-Glutamyl 5-phosphate + NADPH + H+ (R03313, EC 1.2.1.41). Catalysed by glutamate-5-semialdehyde dehydrogenase: proA (CULC22_01737).
- N-Acetyl-L-glutamate 5-semialdehyde <=> N-Acetyl-L-glutamate 5-phosphate. N-Acetyl-L-glutamate 5-semialdehyde + Orthophosphate + NADP+ <=> N-Acetyl-L-glutamate 5-phosphate + NADPH + H+ (R03443, EC 1.2.1.38). Catalysed by N-acetyl-gamma-glutamyl-phosphate reductase: argC (CULC22_01019).
- sn-Glycerol 3-phosphate <=> Glycerone phosphate. sn-Glycerol 3-phosphate + NAD+ <=> Glycerone phosphate + NADH + H+ (R00842, EC 1.1.1.94). Catalysed by glycerol-3-phosphate dehydrogenase (NAD(P)+): gpsA (CULC22_00983).
- sn-Glycerol 3-phosphate <=> Glycerone phosphate. sn-Glycerol 3-phosphate + NADP+ <=> Glycerone phosphate + NADPH + H+ (R00844, EC 1.1.1.94). Catalysed by glycerol-3-phosphate dehydrogenase (NAD(P)+): gpsA.
- sn-Glycerol 3-phosphate <=> Glycerone phosphate. sn-Glycerol 3-phosphate + FAD <=> Glycerone phosphate + FADH2 (R00848, EC 1.1.5.3). Catalysed by glycerol-3-phosphate dehydrogenase: glpD (CULC22_02101).
- D-Ribulose 5-phosphate <=> D-Xylulose 5-phosphate (R01529, EC 5.1.3.1). Catalysed by ribulose-phosphate 3-epimerase: rpe (CULC22_01232).
- 2-Polyprenyl-6-methoxy-1,4-benzoquinone <=> 2-Polyprenyl-3-methyl-6-methoxy-1,4-benzoquinone. 2-Polyprenyl-6-methoxy-1,4-benzoquinone + S-Adenosyl-L-methionine <=> 2-Polyprenyl-3-methyl-6-methoxy-1,4-benzoquinone + S-Adenosyl-L-homocysteine (R08774). Catalysed by demethylmenaquinone methyltransferase / 2-methoxy-6-polyprenyl-1,4-benzoquinol methylase: ubiE.
- D-Fructose 6-phosphate <=> D-Fructose 1,6-bisphosphate. ATP + D-Fructose 6-phosphate <=> ADP + D-Fructose 1,6-bisphosphate (R00756, EC 2.7.1.11). Catalysed by ATP-dependent phosphofructokinase / diphosphate-dependent phosphofructokinase: pfkA (CULC22_00941).
- D-Fructose 1,6-bisphosphate <=> Glycerone phosphate + D-Glyceraldehyde 3-phosphate (R01068, EC 4.1.2.13). Catalysed by fructose-bisphosphate aldolase, class II: fba (CULC22_02095).
- D-Glyceraldehyde 3-phosphate <=> Glycerone phosphate (R01015, EC 5.3.1.1). Catalysed by triosephosphate isomerase (TIM): tpi (CULC22_01220).
- D-Glyceraldehyde 3-phosphate <=> 3-Phospho-D-glyceroyl phosphate. D-Glyceraldehyde 3-phosphate + Orthophosphate + NAD+ <=> 3-Phospho-D-glyceroyl phosphate + NADH + H+ (R01061, EC 1.2.1.12). Catalysed by glyceraldehyde 3-phosphate dehydrogenase (phosphorylating): gapB (CULC22_00749), gapA (CULC22_01222).
- D-Glyceraldehyde 3-phosphate + D-Fructose 6-phosphate <=> D-Erythrose 4-phosphate + D-Xylulose 5-phosphate. D-Fructose 6-phosphate + D-Glyceraldehyde 3-phosphate <=> D-Erythrose 4-phosphate + D-Xylulose 5-phosphate (R01067, EC 2.2.1.1). Catalysed by transketolase: tkt (CULC22_01213).
- D-Glyceraldehyde 3-phosphate + Sedoheptulose 7-phosphate <=> D-Xylulose 5-phosphate + D-Ribose 5-phosphate. Sedoheptulose 7-phosphate + D-Glyceraldehyde 3-phosphate <=> D-Ribose 5-phosphate + D-Xylulose 5-phosphate (R01641, EC 2.2.1.1). Catalysed by transketolase: tkt.
- D-Ribose 5-phosphate <=> 5-Phospho-alpha-D-ribose 1-diphosphate. ATP + D-Ribose 5-phosphate <=> AMP + 5-Phospho-alpha-D-ribose 1-diphosphate (R01049, EC 2.7.6.1). Catalysed by ribose-phosphate pyrophosphokinase: prsA (CULC22_00762).
- D-Ribose 5-phosphate <=> D-Ribulose 5-phosphate (R01056, EC 5.3.1.6). Catalysed by ribose 5-phosphate isomerase B: rpi (CULC22_01763).
- D-Glyceraldehyde 3-phosphate + Sedoheptulose 7-phosphate <=> D-Erythrose 4-phosphate + D-Fructose 6-phosphate. Sedoheptulose 7-phosphate + D-Glyceraldehyde 3-phosphate <=> D-Erythrose 4-phosphate + D-Fructose 6-phosphate (R08575, EC 2.2.1.2). Catalysed by transaldolase: tal (CULC22_01214).
- D-Fructose 6-phosphate <=> D-Fructose 1,6-bisphosphate. D-Fructose 1,6-bisphosphate + H2O <=> D-Fructose 6-phosphate + Orthophosphate (R00762, EC 3.1.3.11). Catalysed by fructose-1,6-bisphosphatase II: glpX (CULC22_00796).
- D-Fructose 6-phosphate <=> D-Fructose 1,6-bisphosphate. Diphosphate + D-Fructose 6-phosphate <=> Orthophosphate + D-Fructose 1,6-bisphosphate (R00764, EC 2.7.1.90). Catalysed by ATP-dependent phosphofructokinase / diphosphate-dependent phosphofructokinase: pfkA.
- 2-Oxoadipate <=> Glutaryl-CoA. 2-Oxoadipate + CoA + NAD+ <=> Glutaryl-CoA + CO2 + NADH + H+ (R01933, EC 1.2.1.-). Catalysed by dihydrolipoyl dehydrogenase: lpd.
- Indole <=> L-Tryptophan. L-Serine + Indole <=> L-Tryptophan + H2O (R00674, EC 4.2.1.20). Catalysed by tryptophan synthase alpha chain: trpA; tryptophan synthase beta chain: trpB.
- Propanoyl-CoA <=> (S)-Methylmalonyl-CoA. ATP + Propanoyl-CoA + HCO3- <=> ADP + Orthophosphate + (S)-Methylmalonyl-CoA (R01859, EC 6.4.1.3). Catalysed by acetyl-CoA/propionyl-CoA/long-chain acyl-CoA carboxylase, biotin carboxylase, biotin carboxyl carrier protein: accBC; propionyl-CoA/long-chain acyl-CoA carboxylase carboxyl transferase subunit: dtsR2 (CULC22_00541), dtsR1 (CULC22_00542); acyl-CoA carboxylase epsilon subunit: accE (CULC22_00540).
- Prephenate <=> 3-(4-Hydroxyphenyl)pyruvate. Prephenate + NAD+ <=> 3-(4-Hydroxyphenyl)pyruvate + CO2 + NADH + H+ (R01728, EC 1.3.1.12). Catalysed by prephenate dehydrogenase: tyrA (CULC22_00181).
- Isocitrate <=> Oxalosuccinate. Isocitrate + NADP+ <=> Oxalosuccinate + NADPH + H+ (R01899, EC 1.1.1.42). Catalysed by isocitrate dehydrogenase: icd (CULC22_00510).
- Oxalosuccinate <=> 2-Oxoglutarate. Oxalosuccinate <=> 2-Oxoglutarate + CO2 (R00268, EC 1.1.1.42). Catalysed by isocitrate dehydrogenase: icd.
- (S)-Malate <=> Oxaloacetate. (S)-Malate + Quinone <=> Oxaloacetate + Hydroquinone (R00361, EC 1.1.5.4). Catalysed by malate dehydrogenase (quinone): mqo (CULC22_01402).
- (S)-Malate <=> Fumarate. (S)-Malate <=> Fumarate + H2O (R01082, EC 4.2.1.2). Catalysed by fumarate hydratase, class II: fum (CULC22_00795).
- D-Glucose 1-phosphate <=> alpha-D-Glucose 6-phosphate (R00959, EC 5.4.2.2). Catalysed by phosphoglucomutase: pgm (CULC22_01862).
- alpha-D-Glucose 6-phosphate <=> beta-D-Glucose 6-phosphate (R02739, EC 5.1.3.15, 5.3.1.9). Catalysed by glucose-6-phosphate 1-epimerase: CULC22_02317; glucose-6-phosphate isomerase: pgi (CULC22_00694).
- beta-D-Glucose 6-phosphate <=> D-Glucono-1,5-lactone 6-phosphate. beta-D-Glucose 6-phosphate + NADP+ <=> D-Glucono-1,5-lactone 6-phosphate + NADPH + H+ (R02736, EC 1.1.1.363, 1.1.1.49). Catalysed by glucose-6-phosphate 1-dehydrogenase: zwf (CULC22_01215).
- D-Glucono-1,5-lactone 6-phosphate <=> 6-Phospho-D-gluconate. D-Glucono-1,5-lactone 6-phosphate + H2O <=> 6-Phospho-D-gluconate (R02035, EC 3.1.1.31). Catalysed by 6-phosphogluconolactonase: devB (CULC22_01217).
- 6-Phospho-D-gluconate <=> D-Ribulose 5-phosphate. 6-Phospho-D-gluconate + NADP+ <=> D-Ribulose 5-phosphate + CO2 + NADPH + H+ (R01528, EC 1.1.1.44). Catalysed by 6-phosphogluconate dehydrogenase: gnd (CULC22_01074).
- 6-Phospho-D-gluconate <=> D-Ribulose 5-phosphate. 6-Phospho-D-gluconate + NAD+ <=> D-Ribulose 5-phosphate + CO2 + NADH + H+ (R10221, EC 1.1.1.343). Catalysed by 6-phosphogluconate dehydrogenase: gnd.
- beta-D-Glucose 6-phosphate <=> D-Glucono-1,5-lactone 6-phosphate. beta-D-Glucose 6-phosphate + NAD+ <=> D-Glucono-1,5-lactone 6-phosphate + NADH + H+ (R10907, EC 1.1.1.363). Catalysed by glucose-6-phosphate 1-dehydrogenase: zwf.
- alpha-D-Glucose 6-phosphate <=> beta-D-Fructose 6-phosphate (R02740, EC 5.3.1.9). Catalysed by glucose-6-phosphate isomerase: pgi.
- alpha-D-Glucose 6-phosphate <=> D-Fructose 6-phosphate (R13199, EC 5.3.1.9). Catalysed by glucose-6-phosphate isomerase: pgi.
- D-Glucose 1-phosphate <=> D-Glucose 6-phosphate (R08639, EC 5.4.2.2). Catalysed by phosphoglucomutase: pgm.
- D-Glucose 6-phosphate <=> D-Glucose. ATP + D-Glucose <=> ADP + D-Glucose 6-phosphate (R00299, EC 2.7.1.2). Catalysed by glucokinase: glk (CULC22_01535), nagK (CULC22_02300).
- D-Gluconic acid <=> 6-Phospho-D-gluconate. ATP + D-Gluconic acid <=> ADP + 6-Phospho-D-gluconate (R01737, EC 2.7.1.12). Catalysed by gluconokinase: CULC22_00187.
- D-Glucose 6-phosphate <=> D-Fructose 6-phosphate (R00771, EC 5.3.1.9). Catalysed by glucose-6-phosphate isomerase: pgi.
- D-Glucose 6-phosphate <=> 1D-myo-Inositol 3-phosphate (R07324, EC 5.5.1.4). Catalysed by myo-inositol-1-phosphate synthase: ino (CULC22_00097).
- 1D-myo-Inositol 3-phosphate <=> myo-Inositol. 1D-myo-Inositol 3-phosphate + H2O <=> myo-Inositol + Orthophosphate (R01187, EC 3.1.3.25). Catalysed by myo-inositol-1(or 4)-monophosphatase: CULC22_01316, impA (CULC22_01473).
- Starch <=> D-Glucose 1-phosphate. Starch + Orthophosphate <=> Amylose + D-Glucose 1-phosphate (R02111, EC 2.4.1.1). Catalysed by glycogen phosphorylase: glgP (CULC22_01465); 4-alpha-glucanotransferase: malQ (CULC22_01634); pullulanase: CULC22_00761.
- L-Homoserine <=> O-Succinyl-L-homoserine. Succinyl-CoA + L-Homoserine <=> CoA + O-Succinyl-L-homoserine (R01777, EC 2.3.1.46). Catalysed by homoserine O-acetyltransferase/O-succinyltransferase: metA (CULC22_00502).
- Succinate <=> Fumarate. Quinone + Succinate <=> Hydroquinone + Fumarate (R02164, EC 1.3.5.1). Catalysed by succinate dehydrogenase flavoprotein subunit: sdhA (CULC22_00290); succinate dehydrogenase iron-sulfur subunit: sdhB (CULC22_00291); succinate dehydrogenase cytochrome b subunit: sdhC (CULC22_00289).
- Succinate <=> Succinyl-CoA. Succinyl-CoA + Acetate <=> Acetyl-CoA + Succinate (R10343, EC 2.8.3.18). Catalysed by succinyl-CoA:acetate CoA-transferase: cat (CULC22_01882).
- L-Threonine <=> 2-Oxobutanoate. L-Threonine <=> 2-Oxobutanoate + Ammonia (R00996, EC 4.3.1.19). Catalysed by threonine dehydratase: ilvA.
- Fe-coproporphyrin III <=> Coproporphyrin III. Fe-coproporphyrin III + 2 H+ <=> Coproporphyrin III + Fe2+ (R11329, EC 4.99.1.9). Catalysed by protoporphyrin/coproporphyrin ferrochelatase: hemH.
- Aminofructose 6-phosphate <=> Iminoerythrose 4-phosphate. Aminofructose 6-phosphate + D-Ribose 5-phosphate <=> Iminoerythrose 4-phosphate + Sedoheptulose 7-phosphate (R06590, EC 2.2.1.1). Catalysed by transketolase: tkt.
- AMP <=> ADP. ATP + AMP <=> 2 ADP (R00127, EC 2.7.4.3). Catalysed by adenylate kinase: adk (CULC22_00435).
- IMP <=> 1-(5'-Phosphoribosyl)-5-formamido-4-imidazolecarboxamide. IMP + H2O <=> 1-(5'-Phosphoribosyl)-5-formamido-4-imidazolecarboxamide (R01127, EC 3.5.4.10). Catalysed by phosphoribosylaminoimidazolecarboxamide formyltransferase / IMP cyclohydrolase: purH (CULC22_00701).
- IMP <=> Xanthosine 5'-phosphate. IMP + NAD+ + H2O <=> Xanthosine 5'-phosphate + NADH + H+ (R01130, EC 1.1.1.205). Catalysed by IMP dehydrogenase: guaB (CULC22_00476), CULC22_00477.
- Xanthosine 5'-phosphate <=> Xanthine. Xanthosine 5'-phosphate + Diphosphate <=> Xanthine + 5-Phospho-alpha-D-ribose 1-diphosphate (R02142, EC 2.4.2.8). Catalysed by hypoxanthine phosphoribosyltransferase: hpt (CULC22_02024).
- Xanthosine 5'-phosphate <=> Xanthosine. Xanthosine 5'-phosphate + H2O <=> Xanthosine + Orthophosphate (R02719, EC 3.1.3.5). Catalysed by 5'-nucleotidase: nagD (CULC22_01602).
- Xanthosine <=> Xanthine. Xanthosine + Orthophosphate <=> Xanthine + alpha-D-Ribose 1-phosphate (R02297, EC 2.4.2.1). Catalysed by purine-nucleoside phosphorylase: deoD (CULC22_00209).
- L-Asparagine <=> L-Aspartate. L-Asparagine + H2O <=> L-Aspartate + Ammonia (R00485, EC 3.5.1.1). Catalysed by L-asparaginase: ansA1 (CULC22_00418), ansA2 (CULC22_01500).
- L-Asparagine <=> L-Aspartate. ATP + L-Aspartate + L-Glutamine + H2O <=> AMP + Diphosphate + L-Asparagine + L-Glutamate (R00578, EC 6.3.5.4). Catalysed by asparagine synthase (glutamine-hydrolysing): asnB (CULC22_01545).
- (S)-Lactate <=> Pyruvate. (S)-Lactate + NAD+ <=> Pyruvate + NADH + H+ (R00703, EC 1.1.1.27). Catalysed by L-lactate dehydrogenase: ldhA (CULC22_00351), CULC22_02227.
- Ethanol <=> Acetaldehyde. Ethanol + NAD+ <=> Acetaldehyde + NADH + H+ (R00754, EC 1.1.1.1). Catalysed by alcohol dehydrogenase, propanol-preferring: CULC22_02122.
- 5-Phosphoribosylamine <=> 5-Phospho-alpha-D-ribose 1-diphosphate. 5-Phosphoribosylamine + Diphosphate + L-Glutamate <=> L-Glutamine + 5-Phospho-alpha-D-ribose 1-diphosphate + H2O (R01072, EC 2.4.2.14). Catalysed by amidophosphoribosyltransferase: purF (CULC22_01898).
- L-Leucine <=> 4-Methyl-2-oxopentanoate. L-Leucine + 2-Oxoglutarate <=> 4-Methyl-2-oxopentanoate + L-Glutamate (R01090, EC 2.6.1.42). Catalysed by branched-chain amino acid aminotransferase: ilvE.
- alpha-D-Glucose <=> beta-D-Glucose (R01602, EC 5.1.3.3). Catalysed by aldose 1-epimerase: CULC22_00867.
- beta-D-Glucose <=> beta-D-Glucose 6-phosphate. ATP + beta-D-Glucose <=> ADP + beta-D-Glucose 6-phosphate (R01600, EC 2.7.1.2). Catalysed by glucokinase: glk, nagK.
- beta-D-Glucose <=> beta-D-Glucose 6-phosphate. Polyphosphate + beta-D-Glucose <=> Polyphosphate + beta-D-Glucose 6-phosphate (R02187, EC 2.7.1.63). Catalysed by polyphosphate glucokinase: ppgK (CULC22_01317).
- Apo-[acyl-carrier protein] <=> Acyl-carrier protein. CoA + Apo-[acyl-carrier protein] <=> Adenosine 3',5'-bisphosphate + Acyl-carrier protein (R01625, EC 2.7.8.7). Catalysed by holo-[acyl-carrier protein] synthase: acpS (CULC22_01818); enterobactin synthetase component D / holo-[acyl-carrier protein] synthase: CULC22_01382.
- alpha-D-Glucose <=> alpha-D-Glucose 6-phosphate. ATP + alpha-D-Glucose <=> ADP + alpha-D-Glucose 6-phosphate (R01786, EC 2.7.1.2). Catalysed by glucokinase: glk, nagK.
- alpha-D-Glucose <=> alpha-D-Glucose 6-phosphate. Polyphosphate + alpha-D-Glucose <=> Polyphosphate + alpha-D-Glucose 6-phosphate (R02189, EC 2.7.1.63). Catalysed by polyphosphate glucokinase: ppgK.
- N-Acetylornithine <=> N-Acetyl-L-glutamate 5-semialdehyde. N-Acetylornithine + 2-Oxoglutarate <=> N-Acetyl-L-glutamate 5-semialdehyde + L-Glutamate (R02283, EC 2.6.1.11). Catalysed by acetylornithine/N-succinyldiaminopimelate aminotransferase: argD1 (CULC22_01022).
- 5-Phosphoribosylamine <=> 5'-Phosphoribosylglycinamide. ATP + 5-Phosphoribosylamine + Glycine <=> ADP + Orthophosphate + 5'-Phosphoribosylglycinamide (R04144, EC 6.3.4.13). Catalysed by phosphoribosylamine---glycine ligase: purD (CULC22_01912).
- 5'-Phosphoribosylglycinamide <=> 5'-Phosphoribosyl-N-formylglycinamide. 10-Formyltetrahydrofolate + 5'-Phosphoribosylglycinamide <=> Tetrahydrofolate + 5'-Phosphoribosyl-N-formylglycinamide (R04325, EC 2.1.2.2). Catalysed by phosphoribosylglycinamide formyltransferase 1: CULC22_00700.
- 5'-Phosphoribosyl-N-formylglycinamide <=> 2-(Formamido)-N1-(5'-phosphoribosyl)acetamidine. ATP + 5'-Phosphoribosyl-N-formylglycinamide + L-Glutamine + H2O <=> ADP + Orthophosphate + 2-(Formamido)-N1-(5'-phosphoribosyl)acetamidine + L-Glutamate (R04463, EC 6.3.5.3). Catalysed by phosphoribosylformylglycinamidine synthase subunit PurS: CULC22_01905; phosphoribosylformylglycinamidine synthase subunit PurQ / glutaminase: purQ; phosphoribosylformylglycinamidine synthase subunit PurL: purL (CULC22_01903).
- 2-(Formamido)-N1-(5'-phosphoribosyl)acetamidine <=> Aminoimidazole ribotide. ATP + 2-(Formamido)-N1-(5'-phosphoribosyl)acetamidine <=> ADP + Orthophosphate + Aminoimidazole ribotide (R04208, EC 6.3.3.1). Catalysed by phosphoribosylformylglycinamidine cyclo-ligase: purM (CULC22_01897).
- Aminoimidazole ribotide <=> 5-Carboxyamino-1-(5-phospho-D-ribosyl)imidazole. ATP + Aminoimidazole ribotide + HCO3- <=> ADP + Orthophosphate + 5-Carboxyamino-1-(5-phospho-D-ribosyl)imidazole (R07404, EC 6.3.4.18). Catalysed by 5-(carboxyamino)imidazole ribonucleotide synthase: purK (CULC22_00548).
- 5-Carboxyamino-1-(5-phospho-D-ribosyl)imidazole <=> 1-(5-Phospho-D-ribosyl)-5-amino-4-imidazolecarboxylate (R07405, EC 5.4.99.18). Catalysed by 5-(carboxyamino)imidazole ribonucleotide mutase: purE (CULC22_00549).
- 1-(5-Phospho-D-ribosyl)-5-amino-4-imidazolecarboxylate <=> 1-(5'-Phosphoribosyl)-5-amino-4-(N-succinocarboxamide)-imidazole. ATP + 1-(5-Phospho-D-ribosyl)-5-amino-4-imidazolecarboxylate + L-Aspartate <=> ADP + Orthophosphate + 1-(5'-Phosphoribosyl)-5-amino-4-(N-succinocarboxamide)-imidazole (R04591, EC 6.3.2.6). Catalysed by phosphoribosylaminoimidazole-succinocarboxamide synthase: purC (CULC22_01908).
- 1-(5'-Phosphoribosyl)-5-amino-4-(N-succinocarboxamide)-imidazole <=> 1-(5'-Phosphoribosyl)-5-amino-4-imidazolecarboxamide. 1-(5'-Phosphoribosyl)-5-amino-4-(N-succinocarboxamide)-imidazole <=> Fumarate + 1-(5'-Phosphoribosyl)-5-amino-4-imidazolecarboxamide (R04559, EC 4.3.2.2). Catalysed by adenylosuccinate lyase: purB (CULC22_01909).
- 1-(5'-Phosphoribosyl)-5-amino-4-imidazolecarboxamide <=> 1-(5'-Phosphoribosyl)-5-formamido-4-imidazolecarboxamide. 10-Formyltetrahydrofolate + 1-(5'-Phosphoribosyl)-5-amino-4-imidazolecarboxamide <=> Tetrahydrofolate + 1-(5'-Phosphoribosyl)-5-formamido-4-imidazolecarboxamide (R04560, EC 2.1.2.3). Catalysed by phosphoribosylaminoimidazolecarboxamide formyltransferase / IMP cyclohydrolase: purH.
- 5'-Phosphoribosylglycinamide <=> 5'-Phosphoribosyl-N-formylglycinamide. Formate + ATP + 5'-Phosphoribosylglycinamide <=> ADP + Orthophosphate + 5'-Phosphoribosyl-N-formylglycinamide (R06974, EC 6.3.1.21). Catalysed by phosphoribosylglycinamide formyltransferase 2: purT (CULC22_02070).
- 2-Octaprenyl-6-methoxy-1,4-benzoquinone <=> 2-Octaprenyl-3-methyl-6-methoxy-1,4-benzoquinone. 2-Octaprenyl-6-methoxy-1,4-benzoquinone + S-Adenosyl-L-methionine <=> 2-Octaprenyl-3-methyl-6-methoxy-1,4-benzoquinone + S-Adenosyl-L-homocysteine (R04990). Catalysed by demethylmenaquinone methyltransferase / 2-methoxy-6-polyprenyl-1,4-benzoquinol methylase: ubiE.
- Very-long-chain acyl-CoA <=> Very-long-chain alpha-carboxyacyl-CoA. ATP + Very-long-chain acyl-CoA + HCO3- <=> ADP + Orthophosphate + Very-long-chain alpha-carboxyacyl-CoA (R13256, EC 6.4.1.-). Catalysed by acetyl-CoA/propionyl-CoA/long-chain acyl-CoA carboxylase, biotin carboxylase, biotin carboxyl carrier protein: accBC; long-chain acyl-CoA carboxylase carboxyl transferase subunit: accD (CULC22_02185); propionyl-CoA/long-chain acyl-CoA carboxylase carboxyl transferase subunit: dtsR2, dtsR1; acyl-CoA carboxylase epsilon subunit: accE.
- Meromycolic acid <=> Meromycoloyl-[acp Pks13]. ATP + Meromycolic acid + Acyl-carrier protein <=> AMP + Diphosphate + Meromycoloyl-[acp Pks13] (R13274, EC 6.2.1.-). Catalysed by fatty acyl-AMP ligase FadD32: fadD (CULC22_02187).
- Trehalose mycolic-beta-ketoester <=> Trehalose monomycolate. Trehalose monomycolate + NADP+ <=> Trehalose mycolic-beta-ketoester + NADPH + H+ (R13276). Catalysed by mycolic acid reductase: cmrA (CULC22_01789).
- Trehalose monomycolate <=> Trehalose dimycolate + alpha,alpha-Trehalose. 2 Trehalose monomycolate <=> alpha,alpha-Trehalose + Trehalose dimycolate (R13277, EC 2.3.1.122). Catalysed by diacylglycerol O-acyltransferase / trehalose O-mycolyltransferase / mycolyltransferase Ag85: cmtB.
- Links Sinigrin and Sinigrin-6-phosphate. Sinigrin + Protein N(pi)-phospho-L-histidine <=> Sinigrin-6-phosphate + Protein histidine (R13791, EC 2.7.1.-). Catalysed by beta-glucoside PTS system EIICBA component: ptsG (CULC22_01002).
- UDP-glucose <=> D-Glucose 1-phosphate. UTP + D-Glucose 1-phosphate <=> Diphosphate + UDP-glucose (R00289, EC 2.7.7.9). Catalysed by UTP--glucose-1-phosphate uridylyltransferase: galU (CULC22_00723).
- Sucrose <=> D-Fructose. Sucrose + H2O <=> D-Fructose + D-Glucose (R00801, EC 3.2.1.26). Catalysed by beta-fructofuranosidase: CULC22_00847.
- UDP-glucose <=> alpha,alpha'-Trehalose 6-phosphate. UDP-glucose + alpha-D-Glucose 6-phosphate <=> UDP + alpha,alpha'-Trehalose 6-phosphate (R02737, EC 2.4.1.15). Catalysed by trehalose 6-phosphate synthase: otsA (CULC22_01980).
- alpha,alpha'-Trehalose 6-phosphate <=> alpha,alpha-Trehalose. alpha,alpha'-Trehalose 6-phosphate + H2O <=> alpha,alpha-Trehalose + Orthophosphate (R02778, EC 3.1.3.12). Catalysed by trehalose 6-phosphate phosphatase: otsB (CULC22_01982).
- Prephytoene diphosphate <=> all-trans-Phytoene + Diphosphate (R07270, EC 2.5.1.32). Catalysed by 15-cis-phytoene synthase: crtB.
- Enzyme N6-(dihydrolipoyl)lysine + NAD+ <=> Enzyme N6-(lipoyl)lysine + NADH + H+ (R07618, EC 1.8.1.4). Catalysed by dihydrolipoyl dehydrogenase: lpd.

Other genes on the map:
- pks (CULC22_02186): polyketide synthase [K12437]

Modules complete in this genome:
- Valine/isoleucine biosynthesis, pyruvate => valine / 2-oxobutanoate => isoleucine (M00019)
- Cysteine biosynthesis, serine => cysteine (M00021)
- Shikimate pathway, phosphoenolpyruvate + erythrose-4P => chorismate (M00022)
- Tryptophan biosynthesis, chorismate => tryptophan (M00023)
- C10-C20 isoprenoid biosynthesis, bacteria (M00364)
- C10-C20 isoprenoid biosynthesis, archaea (M00365)
- Histidine biosynthesis, PRPP => histidine (M00026)
- Threonine biosynthesis, aspartate => homoserine => threonine (M00018)
- C5 isoprenoid biosynthesis, non-mevalonate pathway (M00096)
- Leucine biosynthesis, 2-oxoisovalerate => 2-oxoisocaproate (M00432)
- dTDP-L-Rha biosynthesis, Glc-1P => dTDP-L-Rha (M00793)
